1126011.4 (emmamglass/PATHGENN): Starch and sucrose metabolism
Organism: Listeria monocytogenes 07PF0776
14 reactions and 28 genes.
The model file names no subsystems; reactions are grouped by the subsystem or pathway that their identifiers have in BiGG, VMH, KEGG or MetaCyc, so a group may be only a fragment of its pathway.
Identifiers like dori:FH5T_18340 are KEGG genes, often of other species, which seem to stand in for this genome's matching genes.

1. Sucrose:Phosphate Alpha-D-Glucosyltransferase, EC 2.4.1.7
   Sucrose + Phosphate <=> D-Fructose + Glucose-1-phosphate  (cytosol)
   Genes: dori:FH5T_18340 or lmc:Lm4b_00279

2. Cellobiose:Phosphate Alpha-D-Glucosyltransferase, EC 2.4.1.20
   Glucose-1-phosphate + beta-D-Glucose => beta-Cellobiose + Phosphate  (cytosol)
   Genes: ial:IALB_1177

3. R06212, EC 2.7.1.69
   Sucrose + Protein N-pros-phosphohistidine <=> 6-Phosphosucrose + Protein histidine  (cytosol)
   Genes: lmf:LMOf2365_1681 or rum:CK1_30570 or cpat:CLPA_c29830

4. rxn11965, EC 2.7.1.69
   TRHL + Protein N-pros-phosphohistidine <=> Trehalose 6-phosphate + Protein histidine  (cytosol)
   Genes: lmf:LMOf2365_1272 or lmc:Lm4b_01037

5. Alpha,Alpha-Trehalose-6-Phosphate Phosphoglucohydrolase, EC 3.2.1.122
   Trehalose 6-phosphate + H2O <=> ALPHA-D-GLUCOSE + 6-O-phosphonato-alpha-D-glucopyranose  (cytosol)
   Genes: lmc:Lm4b_00878 or lmc:Lm4b_01264

6. maltose glucohydrolase, EC 3.2.1.20
   Maltose + H2O <=> 2 ALPHA-D-GLUCOSE  (cytosol)
   Genes: fln:FLA_4894 or cay:CEA_G2898 or hba:Hbal_2466 or saca:FFV09_16835 or lmc:Lm4b_00180

7. R06088, EC 3.2.1.20, 3.2.1.26, 3.2.1.48
   H2O + Sucrose <=> ALPHA-D-GLUCOSE + FRUCTOSE  (cytosol)
   Genes: fln:FLA_4894 or cay:CEA_G2898 or hba:Hbal_2466 or saca:FFV09_16835 or lmc:Lm4b_00180

8. Isomaltose 6-alpha-D-glucanohydrolase, EC 3.2.1.10
   Brachiose + H2O <=> beta-D-Glucose + ALPHA-D-GLUCOSE  (cytosol)
   Genes: lmf:LMOf2365_0270 or lmf:LMOf2365_0195

9. Cellobiose Glucohydrolase, EC 3.2.1.21
   CELB + H2O <=> 2 beta-D-Glucose  (cytosol)
   Genes: lmc:Lm4b_00391 or now:GBF35_11770 or noa:BKM31_32915 or lmc:Lm4b_01743 or lmc:Lm4b_02757

10. Maltose:phosphate 1-beta-D-glucosyltransferase, EC 2.4.1.8
   beta-D-Glucose 1-phosphate + ALPHA-D-GLUCOSE => Phosphate + Maltose  (cytosol)
   Genes: lmf:LMOf2365_2155

11. Protein-N(pai)-phosphohistidine:sugar N(pai)-phosphotransferase, EC 2.7.1.69
   Maltose + Protein N-pros-phosphohistidine <=> maltose-6-phosphate + Protein histidine  (cytosol)
   Genes: lmc:Lm4b_01037

12. Hexokinase, EC 2.7.1.1, 2.7.1.4
   FRUCTOSE + ATP <=> ADP + H+ + 6-O-phosphonato-beta-D-fructofuranose  (cytosol)
   Genes: lmo:lmo0813

13. D-Glucoside glucohydrolase, EC 3.2.1.21
   D-Glucoside + H2O <=> ROH + D-Glucose  (cytosol)
   Genes: lmc:Lm4b_00391 or now:GBF35_11770 or noa:BKM31_32915 or lmc:Lm4b_01743 or lmc:Lm4b_02757

14. beta-D-Glucose 1-phosphate 1,6-phosphomutase, EC 5.4.2.6
   beta-D-Glucose 1-phosphate <=> beta-D-Glucose 6-phosphate  (cytosol)
   Genes: lmc:Lm4b_02804 or csh:Closa_0870 or agw:QT03_C0001G1306 or rhoz:GXP67_35640

Genes: lmc:Lm4b_00878, lmc:Lm4b_01264, dori:FH5T_18340, lmc:Lm4b_00279, lmf:LMOf2365_1681, rum:CK1_30570, cpat:CLPA_c29830, lmc:Lm4b_00391, now:GBF35_11770, noa:BKM31_32915, lmc:Lm4b_01743, lmc:Lm4b_02757, lmf:LMOf2365_1272, lmc:Lm4b_01037, lmo:lmo0813, lmc:Lm4b_02804, csh:Closa_0870, agw:QT03_C0001G1306, rhoz:GXP67_35640, fln:FLA_4894, cay:CEA_G2898, hba:Hbal_2466, saca:FFV09_16835, lmc:Lm4b_00180, lmf:LMOf2365_0270, lmf:LMOf2365_0195, lmf:LMOf2365_2155, ial:IALB_1177